# Citrate cycle (TCA cycle) - Sporosarcina sp. P37
KEGG pathway spop00020
Organism: Sporosarcina sp. P37 (Prokaryotes > Bacteria > Bacilli > Sporosarcina)
Genes are placed on KEGG's reference pathway by orthology. The organism may not use every step.
Class: Metabolism > Carbohydrate metabolism

## Citrate cycle (TCA cycle, Krebs cycle) (module M00009, complete in this genome)
1. Acetyl-CoA + Oxaloacetate <=> Citrate. Citrate + CoA <=> Acetyl-CoA + H2O + Oxaloacetate (R00351, EC 2.3.3.1). Catalysed by citrate synthase: SporoP37_02925, SporoP37_07235.
2. Citrate <=> Isocitrate. Citrate <=> cis-Aconitate + H2O (R01325, EC 4.2.1.3). Catalysed by aconitate hydratase: SporoP37_01120, SporoP37_07015. Then: Isocitrate <=> cis-Aconitate + H2O (R01900, EC 4.2.1.3). Catalysed by aconitate hydratase: SporoP37_01120, SporoP37_07015. Alternatively: Citrate <=> Isocitrate (R01324, EC 4.2.1.3). Catalysed by aconitate hydratase: SporoP37_01120, SporoP37_07015.
3. Isocitrate => 2-Oxoglutarate. Isocitrate + NADP+ <=> Oxalosuccinate + NADPH + H+ (R01899, EC 1.1.1.42). Catalysed by isocitrate dehydrogenase: SporoP37_02920. Then: Oxalosuccinate <=> 2-Oxoglutarate + CO2 (R00268, EC 1.1.1.42). Catalysed by isocitrate dehydrogenase: SporoP37_02920. Alternatively: Isocitrate + NADP+ <=> 2-Oxoglutarate + CO2 + NADPH + H+ (R00267, EC 1.1.1.42). Catalysed by isocitrate dehydrogenase: SporoP37_02920.
4. 2-Oxoglutarate + Enzyme N6-(lipoyl)lysine => [Dihydrolipoyllysine-residue succinyltransferase] S-succinyldihydrolipoyllysine. 2-Oxoglutarate + Thiamin diphosphate <=> 3-Carboxy-1-hydroxypropyl-ThPP + CO2 (R00621, EC 1.2.4.2). Catalysed by 2-oxoglutarate dehydrogenase E1 component: SporoP37_01305. Then: 3-Carboxy-1-hydroxypropyl-ThPP + Enzyme N6-(lipoyl)lysine <=> [Dihydrolipoyllysine-residue succinyltransferase] S-succinyldihydrolipoyllysine + Thiamin diphosphate (R03316, EC 1.2.4.2). Catalysed by 2-oxoglutarate dehydrogenase E1 component: SporoP37_01305. Alternatively: 2-Oxoglutarate + Enzyme N6-(lipoyl)lysine <=> [Dihydrolipoyllysine-residue succinyltransferase] S-succinyldihydrolipoyllysine + CO2 (R01700, EC 1.2.4.2). Catalysed by 2-oxoglutarate dehydrogenase E1 component: SporoP37_01305.
5. [Dihydrolipoyllysine-residue succinyltransferase] S-succinyldihydrolipoyllysine <=> Succinyl-CoA + Enzyme N6-(dihydrolipoyl)lysine. Succinyl-CoA + Enzyme N6-(dihydrolipoyl)lysine <=> CoA + [Dihydrolipoyllysine-residue succinyltransferase] S-succinyldihydrolipoyllysine (R02570, EC 2.3.1.61). Catalysed by 2-oxoglutarate dehydrogenase E2 component (dihydrolipoamide succinyltransferase): SporoP37_01300.
6. Enzyme N6-(dihydrolipoyl)lysine <=> Enzyme N6-(lipoyl)lysine. Enzyme N6-(dihydrolipoyl)lysine + NAD+ <=> Enzyme N6-(lipoyl)lysine + NADH + H+ (R07618, EC 1.8.1.4). Catalysed by dihydrolipoyl dehydrogenase: SporoP37_01495, SporoP37_00845, SporoP37_13910.
7. Succinyl-CoA <=> Succinate. ATP + Succinate + CoA <=> ADP + Orthophosphate + Succinyl-CoA (R00405, EC 6.2.1.5). Catalysed by succinyl-CoA synthetase alpha subunit: SporoP37_14530; succinyl-CoA synthetase beta subunit: SporoP37_14525. Alternatively: Succinyl-CoA + Acetate <=> Acetyl-CoA + Succinate (R10343, EC 2.8.3.18). Catalysed by succinyl-CoA:acetate CoA-transferase: SporoP37_11305.
8. Succinate <=> Fumarate. Quinone + Succinate <=> Hydroquinone + Fumarate (R02164, EC 1.3.5.1). Catalysed by succinate dehydrogenase flavoprotein subunit: SporoP37_02550; succinate dehydrogenase iron-sulfur subunit: SporoP37_02545; succinate dehydrogenase cytochrome b subunit: SporoP37_02555.
9. Fumarate <=> (S)-Malate. (S)-Malate <=> Fumarate + H2O (R01082, EC 4.2.1.2). Catalysed by fumarate hydratase, class I: SporoP37_05800; fumarate hydratase, class II: SporoP37_10895.
10. (S)-Malate => Oxaloacetate. (S)-Malate + NAD+ <=> Oxaloacetate + NADH + H+ (R00342, EC 1.1.1.37). Catalysed by malate dehydrogenase: SporoP37_02915, SporoP37_08885. Alternatively: (S)-Malate + Quinone <=> Oxaloacetate + Hydroquinone (R00361, EC 1.1.5.4). Catalysed by malate dehydrogenase (quinone): SporoP37_09340.

## Pyruvate oxidation, pyruvate => acetyl-CoA (module M00307, complete in this genome)
1. Pyruvate + Thiamin diphosphate => 2-(alpha-Hydroxyethyl)thiamine diphosphate. Pyruvate + Thiamin diphosphate <=> 2-(alpha-Hydroxyethyl)thiamine diphosphate + CO2 (R00014, EC 1.2.4.1). Catalysed by pyruvate dehydrogenase E1 component subunit alpha: SporoP37_13895; pyruvate dehydrogenase E1 component subunit beta: SporoP37_13900.
2. 2-(alpha-Hydroxyethyl)thiamine diphosphate + Enzyme N6-(lipoyl)lysine <=> [Dihydrolipoyllysine-residue acetyltransferase] S-acetyldihydrolipoyllysine + Thiamin diphosphate (R03270, EC 1.2.4.1). Catalysed by pyruvate dehydrogenase E1 component subunit alpha: SporoP37_13895; pyruvate dehydrogenase E1 component subunit beta: SporoP37_13900.
3. [Dihydrolipoyllysine-residue acetyltransferase] S-acetyldihydrolipoyllysine <=> Acetyl-CoA + Enzyme N6-(dihydrolipoyl)lysine. Acetyl-CoA + Enzyme N6-(dihydrolipoyl)lysine <=> CoA + [Dihydrolipoyllysine-residue acetyltransferase] S-acetyldihydrolipoyllysine (R02569, EC 2.3.1.12). Catalysed by pyruvate dehydrogenase E2 component (dihydrolipoyllysine-residue acetyltransferase): SporoP37_01480, SporoP37_13905.
* Alternative to steps 1-3: Pyruvate => Acetyl-CoA. Pyruvate + CoA + NAD+ <=> Acetyl-CoA + CO2 + NADH + H+ (R00209, EC 1.2.1.104). Catalysed by pyruvate dehydrogenase E1 component subunit alpha: SporoP37_13895; pyruvate dehydrogenase E1 component subunit beta: SporoP37_13900; dihydrolipoyl dehydrogenase: SporoP37_01495, SporoP37_00845, SporoP37_13910; pyruvate dehydrogenase E2 component (dihydrolipoyllysine-residue acetyltransferase): SporoP37_01480, SporoP37_13905.
4. Enzyme N6-(dihydrolipoyl)lysine <=> Enzyme N6-(lipoyl)lysine. Reaction R07618 (SporoP37_01495, SporoP37_00845, SporoP37_13910), as in step 6 of module M00009.

## Further reactions
* Oxaloacetate => Phosphoenolpyruvate. ATP + Oxaloacetate <=> ADP + Phosphoenolpyruvate + CO2 (R00341, EC 4.1.1.49). Catalysed by phosphoenolpyruvate carboxykinase (ATP): SporoP37_04125.
* Pyruvate => Oxaloacetate. ATP + Pyruvate + HCO3- <=> ADP + Orthophosphate + Oxaloacetate (R00344, EC 6.4.1.1). Catalysed by pyruvate carboxylase: SporoP37_13975.

## Modules complete in this genome
* Citrate cycle, first carbon oxidation, oxaloacetate => 2-oxoglutarate (M00010)
* Citrate cycle, second carbon oxidation, 2-oxoglutarate => oxaloacetate (M00011)
* Gluconeogenesis, oxaloacetate => fructose-6P (M00003)
* Citrate cycle (TCA cycle, Krebs cycle) (M00009)
* Pyruvate oxidation, pyruvate => acetyl-CoA (M00307)
